AGORA2 Acinetobacter baumannii AB 2008 15 69: Propanoate metabolism
Organism: Acinetobacter baumannii AB 2008 15 69
8 reactions and 10 genes.

1. Acetoacetyl Coenzyme A:Acetate Coa-Transferase (AACOAT), EC 6.2.1.16
   Acetoacetate + ATP + CoA -> Acetoacetyl-CoA + AMP + Diphosphate  (cytosol)
   Genes: (B754_RS0103230 or B754_RS0107180) or (unknown gene and (B754_RS0103230 or B754_RS0107180 or B754_RS0108440))

2. Acetate Coenzyme A Ligase (ADP-Forming) (ACCOAL), EC 6.2.1.13
   ATP + CoA + Propionate -> ADP + phosphate + Propanoyl-CoA  (cytosol)
   Genes: unknown gene and B754_RS0111035

3. 2-Methylcitrate Synthase (MCITS), EC 2.3.3.5
   H2O + Oxaloacetate + Propanoyl-CoA -> 2-methylcitrate(3-) + CoA + H+  (cytosol)
   Genes: B754_RS0120040

4. 2-methylcitrate dehydratase (MCITD), EC 4.2.1.79
   2-methylcitrate(3-) -> (Z)-but-2-ene-1,2,3-tricarboxylate + H2O  (cytosol)
   Genes: B754_RS0120045

5. 2-Methylisocitrate Dehydratase (MICITDr), EC 4.2.1.99
   (Z)-but-2-ene-1,2,3-tricarboxylate + H2O <-> (2S,3R)-3-hydroxybutane-1,2,3-tricarboxylate  (cytosol)
   Genes: B754_RS0106625

6. methylisocitrate lyase (MCITL2), EC 4.1.3.30
   (2S,3R)-3-hydroxybutane-1,2,3-tricarboxylate <-> Pyruvate + Succinate  (cytosol)
   Genes: B754_RS0120035

7. Phosphate acetyltransferase (PTA2), EC 2.3.1.8
   phosphate + Propanoyl-CoA -> CoA + Propanoyl phosphate  (cytosol)
   Genes: B754_RS0102190

8. Propionate kinase (PPAKr), EC 2.7.2.1
   ADP + Propanoyl phosphate <-> ATP + Propionate  (cytosol)
   Genes: B754_RS0102195

Genes: B754_RS0103230, B754_RS0107180, B754_RS0108440, B754_RS0111035, B754_RS0120045, B754_RS0120035, B754_RS0120040, B754_RS0106625, B754_RS0102195, B754_RS0102190